Lactobacillus fermentum strain SHI-2 (Tjmoutinho/Lactobacillus): superpathway of chorismate metabolism
Organism: Limosilactobacillus fermentum
3 reactions and 1 gene.
The model file names no subsystems; reactions are grouped by the subsystem or pathway that their identifiers have in BiGG, VMH, KEGG or MetaCyc, so a group may be only a fragment of its pathway.

reaction | equation | compartment | EC | gene rule | PMID
GTP 7,8-8,9-dihydrolase | H2O + GTP => Formate + H+ + 7,8-Dihydroneopterin 3'-triphosphate | cytosol | 3.5.4.16 | 1613_._156_._peg_._927 | -
1,4-dihydroxy-2-naphthoate octaprenyltransferase | 1-4-Dihydroxy-2-naphthoate + Farnesylfarnesylgeraniol => CO2 + PPi + 2-Demethylmenaquinol 8 | cytosol | 2.5.1.74 | - | -
S-adenosylmethione:2-demthylmenaquinole methyltransferase (menaquinone 8) | S-Adenosyl-L-methionine + 2-Demethylmenaquinol 8 => S-Adenosyl-homocysteine + H+ + Menaquinol 8 | cytosol | 2.1.1.163 | - | -